AGORA2 Enterococcus faecium HF50204: Nucleotide salvage pathway
Organism: Enterococcus faecium HF50204
4 reactions and 4 genes.

1. Adenine Phosphoribosyltransferase (ADPT), EC 2.4.2.7, 2.4.2.8
   Adenine + 5-Phospho-alpha-D-ribose 1-diphosphate -> AMP + Diphosphate  (cytosol)
   Genes: SSC_RS12760
   Rhea 16612; KEGG R00190; MetaNetX MNXR95482

2. Guanine Phosphoribosyltransferase (GUAPRT), EC 2.4.2.22, 2.4.2.7, 2.4.2.8
   Guanine + 5-Phospho-alpha-D-ribose 1-diphosphate -> GMP + Diphosphate  (cytosol)
   Genes: SSC_RS10525
   Rhea 25427; KEGG R01229; MetaNetX MNXR100409

3. Hypoxanthine Phosphoribosyltransferase (Hypoxanthine) (HXPRT), EC 2.4.2.8
   Hypoxanthine + 5-Phospho-alpha-D-ribose 1-diphosphate -> IMP + Diphosphate  (cytosol)
   Genes: SSC_RS10525
   Rhea 17976; KEGG R01132; MetaNetX MNXR100752

4. uracil phosphoribosyltransferase (UPPRT), EC 2.4.2.9
   5-Phospho-alpha-D-ribose 1-diphosphate + uracil -> Diphosphate + UMP  (cytosol)
   Genes: (SSC_RS12560 or SSC_RS14920) and SSC_RS12560
   KEGG R00966; MetaNetX MNXR105142